Alcanivorax-pacificus (paromita98/RECONSTRUCTION-OF-GENOME-SCALE-METABOLIC-MODEL): photorespiration II
Organism: Isoalcanivorax pacificus
3 reactions and 2 genes.

1. 2-Phospho-D-glycerate 2,3-phosphomutase, EC 5.4.2.11, 3.1.3.13
   2-Phospho-D-glycerate <=> 3-Phosphoglycerate  (cytosol)
   Genes: NZ_CP004387_1_2409126_2409860
   KEGG R01518; MetaNetX MNXR102547

2. 5,10-Methylenetetrahydrofolate:glycine hydroxymethyltransferase, EC 2.1.2.1
   H2O + Glycine + 5-10-Methylenetetrahydrofolate <=> L-Serine + Tetrahydrofolate  (cytosol)
   Genes: NZ_CP004387_1_3508353_3507109
   KEGG R00945; MetaNetX MNXR100142

3. 5,10-methylenetetrahydromethanopterin:glycine hydroxymethyltransferase, EC 2.1.2.1
   L-Serine + H4MPT => H2O + Glycine + 5,10-Methylenetetrahydromethanopterin  (cytosol)
   Genes: NZ_CP004387_1_3508353_3507109 Closed in the default model.

Genes: NZ_CP004387_1_3508353_3507109, NZ_CP004387_1_2409126_2409860